One subsystem of Lactobacillus johnsonii strain UMNLJ95 (Tjmoutinho/Lactobacillus), a genome-scale metabolic model of Lactobacillus johnsonii: 18 reactions and 26 genes.
The model file names no subsystems; reactions are grouped by the subsystem or pathway that their identifiers have in BiGG, VMH, KEGG or MetaCyc, so a group may be only a fragment of its pathway.

1. ATP:oxaloacetate carboxy-lyase (transphosphorylating;phosphoenolpyruvate-forming), EC 4.1.1.49
   ATP + Oxaloacetate -> ADP + CO2 + Phosphoenolpyruvate  (cytosol)
   Genes: 33959_._340_._peg_._1339

2. ITP:oxaloacetate carboxy-lyase (adding ITP; phosphoenolpyruvate-forming), EC 4.1.1.32
   Oxaloacetate + ITP <-> CO2 + Phosphoenolpyruvate + IDP  (cytosol)
   Genes: 33959_._340_._peg_._1858

3. ATP:pyruvate 2-O-phosphotransferase, EC 2.7.1.40
   ATP + Pyruvate <-> ADP + Phosphoenolpyruvate + H+  (cytosol)
   Genes: 33959_._340_._peg_._1804

4. 2-phospho-D-glycerate hydro-lyase (phosphoenolpyruvate-forming), EC 4.2.1.11
   2-Phospho-D-glycerate <-> H2O + Phosphoenolpyruvate  (cytosol)
   Genes: 33959_._340_._peg_._11 or 33959_._340_._peg_._725

5. Salicin 6-phosphate glucohydrolase, EC 3.2.1.86
   H2O + Salicin-6P -> beta-D-Glucose 6-phosphate + Saligenin  (cytosol)
   Genes: (33959_._340_._peg_._1070 or 33959_._340_._peg_._1076 or 33959_._340_._peg_._1081 or 33959_._340_._peg_._1128 or 33959_._340_._peg_._1325 or 33959_._340_._peg_._1733 or 33959_._340_._peg_._679) or (33959_._340_._peg_._1070 or 33959_._340_._peg_._1076 or 33959_._340_._peg_._1081 or 33959_._340_._peg_._1128 or 33959_._340_._peg_._1325 or 33959_._340_._peg_._1733 or 33959_._340_._peg_._679)

6. beta-D-Glucose 6-phosphate ketol-isomerase, EC 5.3.1.9
   beta-D-Glucose 6-phosphate <-> D-fructose-6-phosphate  (cytosol)
   Genes: 33959_._340_._peg_._1024

7. alpha-D-Glucose 6-phosphate ketol-isomerase, EC 5.1.3.15, 5.3.1.9
   D-glucose-6-phosphate <-> beta-D-Glucose 6-phosphate  (cytosol)
   Genes: 33959_._340_._peg_._1024

8. D-Glyceraldehyde-3-phosphate:NAD+ oxidoreductase(phosphorylating), EC 1.2.1.12, 1.2.1.59
   NAD + Phosphate + Glyceraldehyde3-phosphate <-> NADH + H+ + 1,3-Bisphospho-D-glycerate  (cytosol)
   Genes: 33959_._340_._peg_._728

9. ATP:3-phospho-D-glycerate 1-phosphotransferase, EC 2.7.2.3
   ATP + 3-Phosphoglycerate <-> ADP + 1,3-Bisphospho-D-glycerate  (cytosol)
   Genes: 33959_._340_._peg_._727

10. GTP:oxaloacetate carboxy-lyase (adding GTP;phosphoenolpyruvate-forming), EC 4.1.1.32
   Oxaloacetate + GTP -> CO2 + GDP + Phosphoenolpyruvate  (cytosol)
   Genes: 33959_._340_._peg_._1858

11. (S)-Lactate:NAD+ oxidoreductase, EC 1.1.1.27
   NAD + L-Lactate <-> NADH + Pyruvate + H+  (cytosol)
   Genes: (33959_._340_._peg_._22 or 33959_._340_._peg_._453 or 33959_._340_._peg_._820 or 33959_._340_._peg_._95) or (33959_._340_._peg_._22 or 33959_._340_._peg_._453 or 33959_._340_._peg_._820 or 33959_._340_._peg_._95)

12. pyruvate:thiamin diphosphate acetaldehydetransferase (decarboxylating), EC 1.2.4.1, 2.2.1.6, 4.1.1.1
   Pyruvate + TPP + H+ -> CO2 + 2-Hydroxyethyl-ThPP  (cytosol)
   Genes: 33959_._340_._peg_._1486

13. D-glyceraldehyde-3-phosphate aldose-ketose-isomerase, EC 5.3.1.1
   Glyceraldehyde3-phosphate <-> Glycerone-phosphate  (cytosol)
   Genes: 33959_._340_._peg_._726

14. Arbutin 6-phosphate glucohydrolase, EC 3.2.1.86
   H2O + Arbutin-6P -> Quinol + beta-D-Glucose 6-phosphate  (cytosol)
   Genes: (33959_._340_._peg_._1070 or 33959_._340_._peg_._1076 or 33959_._340_._peg_._1081 or 33959_._340_._peg_._1128 or 33959_._340_._peg_._1325 or 33959_._340_._peg_._1733 or 33959_._340_._peg_._679) or (33959_._340_._peg_._1070 or 33959_._340_._peg_._1076 or 33959_._340_._peg_._1081 or 33959_._340_._peg_._1128 or 33959_._340_._peg_._1325 or 33959_._340_._peg_._1733 or 33959_._340_._peg_._679)

15. 2-Phospho-D-glycerate 2,3-phosphomutase, EC 5.4.2.1, 5.4.2.11, 5.4.2.12
   2-Phospho-D-glycerate <-> 3-Phosphoglycerate  (cytosol)
   Genes: 33959_._340_._peg_._1355 or 33959_._340_._peg_._391

16. Ethanol:NAD+ oxidoreductase, EC 1.1.1.1, 1.1.1.71
   NAD + Ethanol <-> NADH + H+ + Acetaldehyde  (cytosol)
   Genes: 33959_._340_._peg_._1742 or 33959_._340_._peg_._1742

17. alpha-D-Glucose 1-phosphate 1,6-phosphomutase, EC 5.4.2.2, 5.4.2.5
   Glucose-1-phosphate <-> D-glucose-6-phosphate  (cytosol)
   Genes: 33959_._340_._peg_._1050

18. D-glucose 1-epimerase, EC 5.1.3.3
   D-Glucose <-> beta-D-Glucose  (cytosol)
   Genes: 33959_._340_._peg_._1558

Subsystem: Glycolysis / Gluconeogenesis